Vitamin B6 metabolism in Sinorhizobium fredii NGR234
Subsystem of KBase model GCF_000018545.1, a genome-scale metabolic model of Sinorhizobium fredii NGR234. It holds 11 reactions and 10 genes.
The model file names no subsystems; reactions are grouped by the subsystem or pathway that their identifiers have in BiGG, VMH, KEGG or MetaCyc, so a group may be only a fragment of its pathway.

reaction | equation | compartment | EC | gene rule | PMID
rxn04070_c0: pyridoxine 5'-phosphate synthase | 1-deoxy-D-xylulose5-phosphate + 3-Amino-2-oxopropyl phosphate -> 2 H2O + Phosphate + H+ + Pyridoxine phosphate | cytosol | 2.6.99.2 | NGR_c19930 | -
rxn01396_c0: ATP:pyridoxine 5'-phosphotransferase | ATP + Pyridoxol <-> ADP + H+ + Pyridoxine phosphate | cytosol | 2.7.1.-, 2.7.1.35 | NGR_c33250 | -
rxn00209_c0: Pyridoxine 5-phosphate:oxygen oxidoreductase (deaminating) | O2 + Pyridoxine phosphate -> Pyridoxal phosphate + H2O2 | cytosol | 1.4.3.5 | NGR_c05140 | -
rxn00124_c0: ATP:pyridoxal 5'-phosphotransferase | ATP + Pyridoxal <-> ADP + Pyridoxal phosphate + H+ | cytosol | 2.7.1.35 | NGR_c33250 | -
rxn01331_c0: D-erythrose 4-phosphate:NAD+ oxidoreductase | H2O + NAD + D-Erythrose4-phosphate -> NADH + 2 H+ + 4-Phosphoerythronate | cytosol | 1.2.1.72 | NGR_c28070 | -
rxn03951_c0: NAD-dependent threonine 4-phosphate dehydrogenase | NAD + 4-(Phosphonooxy)-threonine <-> NADH + H+ + 2-Amino-3-oxo-4-phosphonooxybutyrate | cytosol | 1.1.1.262 | NGR_c08990 and NGR_b06680 and NGR_b06670 and NGR_b21130 | -
rxn03446_c0: O-Phospho-4-hydroxy-L-threonine phospho-lyase (adding water) | H2O + 4-(Phosphonooxy)-threonine -> Phosphate + 4-Hydroxy-L-threonine | cytosol | 4.2.3.1 | NGR_c05430 | -
rxn01807_c0: ATP:pyridoxal 5'-phosphotransferase | ATP + PM <-> ADP + H+ + Pyridoxamine phosphate | cytosol | 2.7.1.35 | NGR_c33250 | -
rxn00208_c0: Pyridoxamine-5'-phosphate:oxygen oxidoreductase (deaminating) | H2O + O2 + Pyridoxamine phosphate -> NH3 + Pyridoxal phosphate + H2O2 | cytosol | 1.4.3.5 | NGR_c05140 | -
rxn03445_c0: O-Phospho-4-hydroxy-L-threonine:2-oxoglutarate aminotransferase | 2-Oxoglutarate + 4-(Phosphonooxy)-threonine <-> L-Glutamate + 2-Oxo-3-hydroxy-4-phosphobutanoate | cytosol | 2.6.1.52 | NGR_c27710 | -
rxn05144_c0: Pyridoxal 5-phosphate synthase | L-Glutamine + Glyceraldehyde3-phosphate + D-Ribulose5-phosphate -> 3 H2O + Phosphate + Pyridoxal phosphate + L-Glutamate + H+ | cytosol | - | - | -

Genes: NGR_c19930, NGR_c28070, NGR_c05140, NGR_c08990, NGR_b06680, NGR_b06670, NGR_b21130, NGR_c33250, NGR_c05430, NGR_c27710